Cardiolipin Biosynthesis CL(i-14:0/i-15:0/i-12:0/i-21:0) (SMP0062742, PW063697)

Organism: Homo sapiens
Category: Disease

Summary
Cardiolipin (CL) is an important component of the inner mitochondrial membrane where it constitutes about 20% of the total lipid composition. It is essential for the optimal function of numerous enzymes that are involved in mitochondrial energy metabolism. (Wikipedia) Cardiolipin biosynthesis occurs mainly in the mitochondria, but there also exists an alternative synthesis route for CDP-diacylglycerol that takes place in the endoplasmic reticulum. This second route may supplement this pathway. All membrane-localized enzymes are coloured dark green in the image. First, dihydroxyacetone phosphate (or glycerone phosphate) from glycolysis is used by the cytosolic enzyme glycerol-3-phosphate dehydrogenase [NAD(+)] to synthesize sn-glycerol 3-phosphate. Second, the mitochondrial outer membrane enzyme glycerol-3-phosphate acyltransferase esterifies an acyl-group to the sn-1 position of sn-glycerol 3-phosphate to form 1-acyl-sn-glycerol 3-phosphate (lysophosphatidic acid or LPA). Third, the enzyme 1-acyl-sn-glycerol-3-phosphate acyltransferase converts LPA into phosphatidic acid (PA or 1,2-diacyl-sn-glycerol 3-phosphate) by esterifying an acyl-group to the sn-2 position of the glycerol backbone. PA is then transferred to the inner mitochondrial membrane to continue cardiolipin synthesis. Fourth, magnesium-dependent phosphatidate cytidylyltransferase catalyzes the conversion of PA into CDP-diacylglycerol. Fifth, CDP-diacylglycerol--glycerol-3-phosphate 3-phosphatidyltransferase synthesizes phosphatidylglycerophosphate (PGP). Sixth, phosphatidylglycerophosphatase and protein-tyrosine phosphatase dephosphorylates PGP to form phosphatidylglycerol (PG). Last, cardiolipin synthase catalyzes the synthesis of cardiolipin by transferring a phosphatidyl group from a second CDP-diacylglycerol to PG. It requires a divalent metal cation cofactor. Newly synthesized cardiolipins undergo remodeling, a process carried out by the enzyme tafazzin. A mutated tafazzin gene disrupts this post-synthetic remodeling and causes Barth syndrome (BTHS), an X-linked human disease (PMID: 16973164). BTHS patients seem to lack acyl specificity and consequently, many potential cardiolipin species can exist (PMID: 16226238).

Reactions and transport
1. NADH + Dihydroxyacetone phosphate + Hydrogen Ion => NAD + Glycerol 3-phosphate; catalyst: Glycerol-3-phosphate dehydrogenase [NAD(+)], cytoplasmic (GPD1)
2. Isotetradecanoyl-CoA + Glycerol 3-phosphate => Coenzyme A + LPA(i-14:0/0:0); catalyst: Glycerol-3-phosphate acyltransferase 1, mitochondrial (GPAM)
3. LPA(i-14:0/0:0) + Isopentadecanoyl-CoA => Coenzyme A + PA(i-14:0/i-15:0); catalyst: 1-acyl-sn-glycerol-3-phosphate acyltransferase epsilon (AGPAT5)
4. Cytidine triphosphate + PA(i-14:0/i-15:0) => CDP-DG(i-14:0/i-15:0) + Pyrophosphate; catalyst: Phosphatidate cytidylyltransferase 2 (CDS2); EC 2.7.7.41
5. CDP-DG(i-14:0/i-15:0) + Glycerol 3-phosphate => PGP(i-14:0/i-15:0) + Cytidine monophosphate; catalyst: CDP-diacylglycerol--glycerol-3-phosphate 3-phosphatidyltransferase, mitochondrial (PGS1); EC 2.7.8.5
6. PGP(i-14:0/i-15:0) + Water => PG(i-14:0/i-15:0) + Phosphate; catalyst: Phosphatidylglycerophosphatase and protein-tyrosine phosphatase 1 (PTPMT1)
7. CDP-DG(i-12:0/i-21:0) + PG(i-14:0/i-15:0) => Cytidine monophosphate + CL(i-14:0/i-15:0/i-12:0/i-21:0); catalyst: Cardiolipin synthase (CRLS1)

Linked pathways
Glycolysis via Dihydroxyacetone phosphate

Proteins
Phosphatidate cytidylyltransferase 2 (CDS2, O95674); Cardiolipin synthase (CRLS1, Q9UJA2); CDP-diacylglycerol--glycerol-3-phosphate 3-phosphatidyltransferase, mitochondrial (PGS1, Q32NB8); Glycerol-3-phosphate acyltransferase 1, mitochondrial (GPAM, Q9HCL2); Glycerol-3-phosphate dehydrogenase [NAD(+)], cytoplasmic (GPD1, P21695); Phosphatidylglycerophosphatase and protein-tyrosine phosphatase 1 (PTPMT1, Q8WUK0); 1-acyl-sn-glycerol-3-phosphate acyltransferase epsilon (AGPAT5, Q9NUQ2)

Metabolites
CDP-DG(i-12:0/i-21:0); CDP-DG(i-14:0/i-15:0); CL(i-14:0/i-15:0/i-12:0/i-21:0); Coenzyme A; Cytidine monophosphate; Cytidine triphosphate; Dihydroxyacetone phosphate; Glycerol 3-phosphate; Hydrogen Ion; Isopentadecanoyl-CoA; Isotetradecanoyl-CoA; LPA(i-14:0/0:0); NAD; NADH; PA(i-14:0/i-15:0); PG(i-14:0/i-15:0); PGP(i-14:0/i-15:0); Phosphate; Pyrophosphate; Water

References
PMID 16678169, PMID 21173190, PMID 22409430, PMID 18238778, PMID 16460752, PMID 24549054, PMID 7772607, PMID 14702039, PMID 17974005